# De Novo Triacylglycerol Biosynthesis TG(8:0/a-25:0/i-14:0) (SMP0102967, PW104007)

Organism: Mus musculus
Category: Metabolic

## Summary
A triglyceride (TG, triacylglycerol, TAG, or triacylglyceride) is an ester derived from glycerol and three fatty acids. Triglycerides are the main constituents of body fat in humans and other animals, as well as vegetable fat. They are also present in the blood to enable the bidirectional transference of adipose fat and blood glucose from the liver, and are a major component of human skin oils (Wikipedia). De novo biosynthesis of triglycerides is also known as the phosphatidic acid pathway, and it is mainly associated with the liver and adipose tissue. All membrane-localized enzymes are coloured dark green in the image. First, dihydroxyacetone phosphate (or glycerone phosphate) from glycolysis is used by the cytosolic enzyme glycerol-3-phosphate dehydrogenase [NAD(+)] to synthesize sn-glycerol 3-phosphate. Second, the mitochondrial outer membrane enzyme glycerol-3-phosphate acyltransferase esterifies an acyl-group to the sn-1 position of sn-glycerol 3-phosphate to form 1-acyl-sn-glycerol 3-phosphate (lysophosphatidic acid or LPA). The next three steps are localized to the endoplasmic reticulum membrane. The enzyme 1-acyl-sn-glycerol-3-phosphate acyltransferase converts LPA into phosphatidic acid (1,2-diacyl-sn-glycerol 3-phosphate) by esterifying an acyl-group to the sn-2 position of the glycerol backbone. Next, magnesium-dependent phosphatidate phosphatase catalyzes the conversion of phosphatidic acid into diacylglycerol. Last, the enzyme diacylglycerol O-acyltransferase synthesizes triacylglycerol from diacylglycerol and a fatty acyl-CoA.

## Proteins
Diacylglycerol O-acyltransferase 1 (Dgat1, Q9Z2A7); Glycerol-3-phosphate acyltransferase 1, mitochondrial (Gpam, Q61586); Phosphatidate phosphatase LPIN1 (Lpin1, Q91ZP3); 1-acyl-sn-glycerol-3-phosphate acyltransferase beta (Agpat2, Q8K3K7); Glycerol-3-phosphate dehydrogenase [NAD(+)], cytoplasmic (Gpd1, P13707)

## Metabolites
Anteisopentacosanoyl-CoA; Coenzyme A; DG(8:0/a-25:0/0:0); Dihydroxyacetone phosphate; Glycerol 3-phosphate; Hydrogen Ion; Isotetradecanoyl-CoA; LPA(8:0/0:0); NAD; NADH; Octanoyl-CoA; PA(8:0/a-25:0); Phosphate; TG(8:0/a-25:0/i-14:0); Water

## Reactions
1. NADH + Dihydroxyacetone phosphate + Hydrogen Ion => NAD + Glycerol 3-phosphate; catalysed by Glycerol-3-phosphate dehydrogenase [NAD(+)], cytoplasmic (Gpd1)
2. Octanoyl-CoA + Glycerol 3-phosphate => Coenzyme A + LPA(8:0/0:0); catalysed by Glycerol-3-phosphate acyltransferase 1, mitochondrial (Gpam)
3. Transport: LPA(8:0/0:0) [Mitochondrial Outer Membrane] => LPA(8:0/0:0) [Endoplasmic Reticulum Membrane]
4. LPA(8:0/0:0) + Anteisopentacosanoyl-CoA => Coenzyme A + PA(8:0/a-25:0); catalysed by 1-acyl-sn-glycerol-3-phosphate acyltransferase beta (Agpat2)
5. PA(8:0/a-25:0) + Water => DG(8:0/a-25:0/0:0) + Phosphate; catalysed by Phosphatidate phosphatase LPIN1 (Lpin1)
6. Isotetradecanoyl-CoA + DG(8:0/a-25:0/0:0) => Coenzyme A + TG(8:0/a-25:0/i-14:0); catalysed by Diacylglycerol O-acyltransferase 1 (Dgat1)

## Linked pathways
Glycolysis via Dihydroxyacetone phosphate